beta-Alanine metabolism - Flavobacteriaceae bacterium 3519-10
KEGG pathway fba00410
Organism: Flavobacteriaceae bacterium 3519-10 (Prokaryotes > Bacteria > Bacteroidota > unclassified Flavobacteriaceae)
Projected from a reference pathway through KEGG orthologs, so not all of it need apply to this organism.
Class: Metabolism > Metabolism of other amino acids

Reactions:
* beta-Alanine => Pantothenate. ATP + (R)-Pantoate + beta-Alanine <=> AMP + Diphosphate + Pantothenate (R02473, EC 6.3.2.1). Catalysed by pantoate--beta-alanine ligase: FIC_00484.
* L-Aspartate => beta-Alanine. L-Aspartate <=> beta-Alanine + CO2 (R00489, EC 4.1.1.11). Catalysed by aspartate 1-decarboxylase: FIC_00707.
* 3-Aminopropanal => beta-Alanine. 3-Aminopropanal + NAD+ + H2O <=> beta-Alanine + NADH + H+ (R00904, EC 1.2.1.3). Catalysed by aldehyde dehydrogenase (NAD+): FIC_00788, FIC_01836.
* 4-Aminobutyraldehyde => 4-Aminobutanoate. 4-Aminobutyraldehyde + NAD+ + H2O <=> 4-Aminobutanoate + NADH + H+ (R02549, EC 1.2.1.3). Catalysed by aldehyde dehydrogenase (NAD+): FIC_00788, FIC_01836.
